Generated by homology with MetaCyc database (JunGeng/Microbiota-D3): ethylene biosynthesis V (engineered)
Organism: Bacteroides caccae
4 reactions and 5 genes.

1. citrate synthase (CITSYN-RXN), EC 2.3.3.16, 2.3.3.1
   acetyl-CoA + oxaloacetate + H2O => citrate + CoA + H+  (system)
   Genes: WP_005678864.1

2. citrate hydro-lyase;citrate dehydratase;citrate hydro-lyase (cis-aconitate-forming);aconitase;aconitate hydratase;Cytoplasmic aconitate hydratase (ACONITATEDEHYDR-RXN)
   citrate <=> cis-aconitate + H2O  (system)
   Genes: WP_005678862.1

3. 2,3-bisphosphoglycerate-independent phosphoglycerate mutase;2,3-bisphosphoglycerate-dependent phosphoglycerate mutase;cofactor-independent phosphoglycerate mutase (3PGAREARR-RXN), EC 5.4.2.12
   2-phospho-D-glycerate <=> 3-phospho-D-glycerate  (system)
   Genes: WP_005677100.1 or WP_005679249.1

4. enolase;phosphoglycerate enolase;phosphopyruvate hydratase (2PGADEHYDRAT-RXN), EC 4.2.1.11
   2-phospho-D-glycerate <=> phosphoenolpyruvate + H2O  (system)
   Genes: WP_005677550.1

Genes: WP_005678864.1, WP_005678862.1, WP_005677100.1, WP_005679249.1, WP_005677550.1